Unassigned in Escherichia coli P0304777 15
Subsystem of AGORA2 Escherichia coli P0304777 15, a genome-scale metabolic model of Escherichia coli P0304777 15, version 2.01. It holds 5 reactions and 3 genes.

1. Propanoate:CoA ligase (AMP-forming) irreversible (r0318i)
   ATP + H+ + Propionate → Propinol adenylate + Diphosphate  (cytosol)
   Genes: ECP030477715_RS23980

2. Propinol Adenylate:Coa Ligase (AMP-Forming) Ec:6.2.1.17 Ec:6.2.1.1 (r0220)
   Propinol adenylate + CoA ⇌ AMP + H+ + Propanoyl-CoA  (cytosol)
   Genes: ECP030477715_RS23980

3. ATP:(R)-Glycerate 3-Phosphotransferase Ec:2.7.1.31 (r0339)
   ATP + D-glycerate → 3-Phospho-D-glycerate + ADP + H+  (cytosol)
   Genes: ECP030477715_RS04290

4. Isocitrate:NADP+ Oxidoreductase (Decarboxylating) Ec:1.1.1.42 (r0422)
   Isocitrate + NADP+ ⇌ oxalatosuccinate(3-) + H+ + NADPH  (cytosol)
   Genes: ECP030477715_RS08285

5. Oxalosuccinate:NADP+ Oxidoreductase (Decarboxylating) Ec:1.1.1.42 (r0082)
   oxalatosuccinate(3-) + H+ → 2-Oxoglutarate + CO2  (cytosol)
   Genes: ECP030477715_RS08285

Genes: ECP030477715_RS08285, ECP030477715_RS23980, ECP030477715_RS04290